BF (cumbof/muODE): reductive glycine pathway of autotrophic CO2 fixation
Organism: an organism or community that the file does not name
10 reactions and 6 genes.

1. Acetate:CoA ligase (AMP-forming), EC 6.2.1.1
   ATP + CoA + Acetate -> H+ + AMP + PPi + Acetyl-CoA  (cytosol)
   Genes: CR626927_1_453

2. pyruvate ferredoxin oxidoreductase, EC 1.2.7.1
   CO2 + H+ + Acetyl-CoA + 2 Reducedferredoxin <-> Pyruvate + CoA + 2 Oxidizedferredoxin  (cytosol)

3. ATP:acetate phosphotransferase, EC 2.7.2.1
   ATP + Acetate <-> ADP + Acetylphosphate  (cytosol)
   Genes: CR626927_1_2135 or CR626927_1_403

4. ATP:acetate adenylyltransferase, EC 6.2.1.1
   ATP + Acetate -> PPi + Acetyl adenylate  (cytosol)
   Genes: CR626927_1_453

5. acetyl adenylate:CoA acetyltransferase, EC 6.2.1.1
   CoA + Acetyl adenylate -> H+ + AMP + Acetyl-CoA  (cytosol)
   Genes: CR626927_1_453

6. Formate:tetrahydrofolate ligase (ADP-forming), EC 6.3.4.3
   ATP + Formate + Tetrahydrofolate -> ADP + Phosphate + 10-Formyltetrahydrofolate  (cytosol)
   Genes: CR626927_1_2165

7. 5,10-Methenyltetrahydrofolate 5-hydrolase(decyclizing), EC 3.5.4.9
   H2O + 5-10-Methenyltetrahydrofolate <-> H+ + 10-Formyltetrahydrofolate  (cytosol)
   Genes: CR626927_1_2989

8. glycine synthase, EC 1.4.4.2
   NAD + Glycine + Tetrahydrofolate -> CO2 + NADH + NH3 + 5-10-Methylenetetrahydrofolate  (cytosol)
   Genes: CR626927_1_1988

9. 5,10-methylenetetrahydrofolate:NADP+ oxidoreductase, EC 1.5.1.5
   NADP + 5-10-Methylenetetrahydrofolate <-> NADPH + 5-10-Methenyltetrahydrofolate  (cytosol)
   Genes: CR626927_1_2989

10. ATP:propanoate phosphotransferase, EC 2.7.2.15, 2.7.2.1
   ATP + Propionate <-> ADP + Propionyl phosphate  (cytosol)
   Genes: CR626927_1_2135 or CR626927_1_403